565042.3 (emmamglass/ProbioticsAndWomensHealth): Pentose phosphate pathway
Organism: Bifidobacterium longum subsp. longum JCM 1217
15 reactions and 20 genes.
The model file names no subsystems; reactions are grouped by the subsystem or pathway that their identifiers have in BiGG, VMH, KEGG or MetaCyc, so a group may be only a fragment of its pathway.
The model names genes by KEGG entries, such as blm:BLLJ_0776. These are probably homologs, not this organism's own genes.

1. ATP:(R)-glycerate 2-phosphotransferase, EC 2.7.1.-, 2.7.1.165, 2.7.1.31
   Glycerate + ATP <=> ADP + H+ + 2-Phospho-D-glycerate  (cytosol)
   Genes: blm:BLLJ_0776

2. 6-phosphoglucose dehydrogenase, EC 1.1.1.49
   NADP + beta-D-Glucose 6-phosphate <=> 6-phospho-D-glucono-1-5-lactone + NADPH + H+  (cytosol)
   Genes: blm:BLLJ_0193

3. 6-Phosphogluconolactonase, EC 3.1.1.31
   H2O + 6-phospho-D-glucono-1-5-lactone <=> H+ + 6-Phospho-D-gluconate  (cytosol)
   Genes: blf:BLIF_0172

4. Gluconokinase, EC 2.7.1.12
   GLCN + ATP <=> 6-Phospho-D-gluconate + ADP + H+  (cytosol)
   Genes: blo:BL0620

5. Phosphogluconate Dehydrogenase (Decarboxylating), EC 1.1.1.351, 1.1.1.44
   NADP + 6-Phospho-D-gluconate <=> NADPH + CO2 + D-Ribulose5-phosphate  (cytosol)
   Genes: blf:BLIF_0171

6. 5-phosphoribose isomerase, EC 5.3.1.6
   ribose-5-phosphate <=> D-Ribulose5-phosphate  (cytosol)
   Genes: blo:BL1623 or dca:Desca_2643

7. Erythrose-4-Phosphate Epimerase, EC 5.1.3.1
   D-Ribulose5-phosphate <=> D-Xylulose5-phosphate  (cytosol)
   Genes: blo:BL0753

8. D-Xylulose 5-Phosphate D-Glyceraldehyde-3-Phosphate-Lyase (Adding Phosphate; Acetyl-Phosphate-Forming), EC 4.1.2.22, 4.1.2.9
   Phosphate + D-Xylulose5-phosphate => H2O + Glyceraldehyde3-phosphate + Acetylphosphate  (cytosol)
   Genes: blj:BLD_0701

9. Transketolase, EC 2.2.1.1
   D-Xylulose5-phosphate + alpha-D-Ribose 5-phosphate <=> Sedoheptulose7-phosphate + Glyceraldehyde3-phosphate  (cytosol)
   Genes: bll:BLJ_1059

10. D-Fructose 6-phosphate:D-glyceraldehyde-3-phosphate glycolaldehyde transferase, EC 2.2.1.1
   D-Xylulose5-phosphate + D-Erythrose4-phosphate <=> Glyceraldehyde3-phosphate + 6-O-phosphonato-beta-D-fructofuranose  (cytosol)
   Genes: bll:BLJ_1059

11. Transaldolase, EC 2.2.1.2
   Glyceraldehyde3-phosphate + Sedoheptulose7-phosphate <=> D-fructose-6-phosphate + D-Erythrose4-phosphate  (cytosol)
   Genes: blm:BLLJ_1096

12. Phosphoglucomutase, EC 5.4.2.2, 5.4.2.7
   Ribose 1-phosphate <=> alpha-D-Ribose 5-phosphate  (cytosol)
   Genes: stur:STURON_00823 or blf:BLIF_1702

13. Ribokinase, EC 2.7.1.15
   ATP + D-Ribose <=> ADP + H+ + ribose-5-phosphate  (cytosol)
   Genes: mbj:KQ51_01759 or blm:BLLJ_1172 or blm:BLLJ_1489 or svi:Svir_18020 or thq:T2812B_09120

14. 5-phosphoribose pyrophosphorylase, EC 2.7.6.1
   ATP + ribose-5-phosphate <=> AMP + H+ + PRPP  (cytosol)
   Genes: blo:BL0418 or bll:BLJ_0763

15. Deoxyribokinase, EC 2.7.1.15
   deoxyribose-5-phosphate + ADP + H+ <=> Thyminose + ATP  (cytosol)
   Genes: mbj:KQ51_01759 or blm:BLLJ_1172 or blm:BLLJ_1489 or svi:Svir_18020 or thq:T2812B_09120